One subsystem of bg11-EX_photon_e:5.41-13_a_sunrise_30Context_Model (extrevaro/e-merlin), a genome-scale metabolic model of an organism or community that the file does not name: 4 reactions and 2 genes.
The model file names no subsystems; reactions are grouped by the subsystem or pathway that their identifiers have in BiGG, VMH, KEGG or MetaCyc, so a group may be only a fragment of its pathway.

- NADH + 2 Cob(II)yrinate a,c diamide -> H+ + NAD+ + 2 Cob(I)yrinate a,c diamide in the cytosol. Cob(II)yrinic acid a,c-diamide reductase, no gene assigned.
- ATP C10H12N5O13P3 + Adenosyl-cobyric acid + 1-Aminopropan-2-ol -> ADP C10H12N5O10P2 + H+ + Phosphate + Adenosyl cobinamide in the cytosol. Adenosylcobinamide-phosphate synthase (EC 6.3.1.10), encoded by SGL_RS12265.
- ATP C10H12N5O13P3 + Adenosyl-cobyric acid + D-1-Aminopropan-2-ol O-phosphate -> ADP C10H12N5O10P2 + H+ + Adenosyl cobinamide phosphate + Phosphate in the cytosol. Adenosylcobinamide-phosphate synthase (EC 6.3.1.10), encoded by SGL_RS12265.
- CTP C9H12N3O14P3 + L-Cysteine + D-4'-Phosphopantothenate -> H+ + Phosphate + CDP C9H12N3O11P2 + N-((R)-4-Phosphopantothenoyl)-L-cysteine in the cytosol. Phosphopantothenate-cysteine ligase (EC 6.3.2.5), encoded by SGL_RS08945.

Genes: SGL_RS12265, SGL_RS08945

Subsystem: Vitamins and Cofactor Biosynthesis